Ochrobactrum_A_rhizosphaerae_MAG_01_testmultiplegenomes (TheMEMOLab/SalmonMicrobialGenomeAtlas_SMGA): Glycolysis / Gluconeogenesis
Organism: an organism or community that the file does not name
19 reactions and 36 genes.
The model file names no subsystems; reactions are grouped by the subsystem or pathway that their identifiers have in BiGG, VMH, KEGG or MetaCyc, so a group may be only a fragment of its pathway.

1. ATP oxaloacetate carboxy lyase transphosphorylatingphosphoenolpyruvate forming, EC 4.1.1.49
   ATP + Oxaloacetate -> ADP + CO2 + Phosphoenolpyruvate  (cytosol)
   Genes: Ochrobactrum_A_rhizosphaerae_MAG_01__testmultiplegenomes.RAST.CDS.2878

2. ATP pyruvate 2 O phosphotransferase, EC 2.7.1.40
   H+ + ADP + Phosphoenolpyruvate -> ATP + Pyruvate  (cytosol)
   Genes: Ochrobactrum_A_rhizosphaerae_MAG_01__testmultiplegenomes.RAST.CDS.193 or Ochrobactrum_A_rhizosphaerae_MAG_01__testmultiplegenomes.RAST.CDS.742

3. pyruvate thiamin diphosphate acetaldehydetransferase decarboxylating, EC 1.2.4.1, 2.2.1.6, 4.1.1.1
   H+ + Thiamine diphosphate + Pyruvate -> CO2 + Hydroxy ethyl Thiamin diphosphate  (cytosol)
   Genes: ((Ochrobactrum_A_rhizosphaerae_MAG_01__testmultiplegenomes.RAST.CDS.3595 or Ochrobactrum_A_rhizosphaerae_MAG_01__testmultiplegenomes.RAST.CDS.77 or Ochrobactrum_A_rhizosphaerae_MAG_01__testmultiplegenomes.RAST.CDS.76 or Ochrobactrum_A_rhizosphaerae_MAG_01__testmultiplegenomes.RAST.CDS.78) and Ochrobactrum_A_rhizosphaerae_MAG_01__testmultiplegenomes.RAST.CDS.3594) or (Ochrobactrum_A_rhizosphaerae_MAG_01__testmultiplegenomes.RAST.CDS.2545 and Ochrobactrum_A_rhizosphaerae_MAG_01__testmultiplegenomes.RAST.CDS.2544)

4. R03270, EC 1.2.4.1
   Hydroxy ethyl Thiamin diphosphate + Lipoamide -> Thiamine diphosphate + S-Acetyldihydrolipoamide  (cytosol)
   Genes: Ochrobactrum_A_rhizosphaerae_MAG_01__testmultiplegenomes.RAST.CDS.2544 and Ochrobactrum_A_rhizosphaerae_MAG_01__testmultiplegenomes.RAST.CDS.2545

5. acetyl CoA enzyme N6 dihydrolipoyllysine S acetyltransferase, EC 2.3.1.12
   CoA + S-Acetyldihydrolipoamide -> Acetyl-CoA + Dihydrolipoamide  (cytosol)
   Genes: Ochrobactrum_A_rhizosphaerae_MAG_01__testmultiplegenomes.RAST.CDS.2546

6. S Lactate NAD plus oxidoreductase, EC 1.1.1.27
   NAD+ + L-Lactate <-> H+ + Pyruvate + NADH  (cytosol)
   Genes: Ochrobactrum_A_rhizosphaerae_MAG_01__testmultiplegenomes.RAST.CDS.2506

7. 2 phospho D glycerate hydro lyase phosphoenolpyruvate forming, EC 4.2.1.11
   D-Glycerate 2-phosphate <-> H2O + Phosphoenolpyruvate  (cytosol)
   Genes: Ochrobactrum_A_rhizosphaerae_MAG_01__testmultiplegenomes.RAST.CDS.2540

8. ethanol NAD plus oxidoreductase, EC 1.1.1.1, 1.1.1.71
   NAD+ + Ethanol <-> H+ + NADH + Acetaldehyde  (cytosol)
   Genes: (Ochrobactrum_A_rhizosphaerae_MAG_01__testmultiplegenomes.RAST.CDS.268 or Ochrobactrum_A_rhizosphaerae_MAG_01__testmultiplegenomes.RAST.CDS.3350 or Ochrobactrum_A_rhizosphaerae_MAG_01__testmultiplegenomes.RAST.CDS.2715 or Ochrobactrum_A_rhizosphaerae_MAG_01__testmultiplegenomes.RAST.CDS.531) or Ochrobactrum_A_rhizosphaerae_MAG_01__testmultiplegenomes.RAST.CDS.3182

9. Acetaldehyde NAD plus oxidoreductase, EC 1.2.1.3, 1.2.1.5
   H2O + NAD+ + Acetaldehyde -> 2 H+ + NADH + Acetate  (cytosol)
   Genes: Ochrobactrum_A_rhizosphaerae_MAG_01__testmultiplegenomes.RAST.CDS.2794 or Ochrobactrum_A_rhizosphaerae_MAG_01__testmultiplegenomes.RAST.CDS.2714 or Ochrobactrum_A_rhizosphaerae_MAG_01__testmultiplegenomes.RAST.CDS.679 or Ochrobactrum_A_rhizosphaerae_MAG_01__testmultiplegenomes.RAST.CDS.4109 or Ochrobactrum_A_rhizosphaerae_MAG_01__testmultiplegenomes.RAST.CDS.269

10. Acetate CoA ligase AMP forming, EC 6.2.1.1
   ATP + CoA + Acetate -> H+ + Diphosphate + AMP + Acetyl-CoA  (cytosol)
   Genes: Ochrobactrum_A_rhizosphaerae_MAG_01__testmultiplegenomes.RAST.CDS.2409 or Ochrobactrum_A_rhizosphaerae_MAG_01__testmultiplegenomes.RAST.CDS.725

11. Acetaldehyde NADP plus oxidoreductase, EC 1.2.1.3, 1.2.1.4, 1.2.1.5
   H2O + NADP+ + Acetaldehyde -> 2 H+ + NADPH + Acetate  (cytosol)
   Genes: Ochrobactrum_A_rhizosphaerae_MAG_01__testmultiplegenomes.RAST.CDS.585

12. alpha D Glucose 1 phosphate 1 6 phosphomutase, EC 5.4.2.2, 5.4.2.5
   D-Glucose 1-phosphate <-> D-Glucose 6-phosphate  (cytosol)
   Genes: Ochrobactrum_A_rhizosphaerae_MAG_01__testmultiplegenomes.RAST.CDS.1013

13. 2 Phospho D glycerate 2 3 phosphomutase, EC 5.4.2.1, 5.4.2.11, 5.4.2.12
   D-Glycerate 2-phosphate <-> 3-Phospho-D-glycerate  (cytosol)
   Genes: Ochrobactrum_A_rhizosphaerae_MAG_01__testmultiplegenomes.RAST.CDS.4104

14. ATP 3 phospho D glycerate 1 phosphotransferase, EC 2.7.2.3
   ATP + 3-Phospho-D-glycerate <-> ADP + 3-Phospho-D-glyceroyl phosphate  (cytosol)
   Genes: Ochrobactrum_A_rhizosphaerae_MAG_01__testmultiplegenomes.RAST.CDS.720

15. D glyceraldehyde 3 phosphate NAD plus oxidoreductase phosphorylating, EC 1.2.1.12, 1.2.1.59
   Phosphate + NAD+ + Glyceraldehyde 3-phosphate <-> H+ + NADH + 3-Phospho-D-glyceroyl phosphate  (cytosol)
   Genes: Ochrobactrum_A_rhizosphaerae_MAG_01__testmultiplegenomes.RAST.CDS.718

16. D glyceraldehyde 3 phosphate NADP plus oxidoreductase phosphorylating, EC 1.2.1.13, 1.2.1.59
   H+ + NADPH + 3-Phospho-D-glyceroyl phosphate -> Phosphate + NADP+ + Glyceraldehyde 3-phosphate  (cytosol)
   Genes: Ochrobactrum_A_rhizosphaerae_MAG_01__testmultiplegenomes.RAST.CDS.718

17. D glyceraldehyde 3 phosphate aldose ketose isomerase, EC 5.3.1.1
   Glyceraldehyde 3-phosphate <-> Dihydroxyacetone phosphate  (cytosol)
   Genes: Ochrobactrum_A_rhizosphaerae_MAG_01__testmultiplegenomes.RAST.CDS.39 or Ochrobactrum_A_rhizosphaerae_MAG_01__testmultiplegenomes.RAST.CDS.2997

18. D glucose 1 epimerase, EC 5.1.3.3
   D-Glucose <-> glc_bD  (cytosol)
   Genes: Ochrobactrum_A_rhizosphaerae_MAG_01__testmultiplegenomes.RAST.CDS.3345 or Ochrobactrum_A_rhizosphaerae_MAG_01__testmultiplegenomes.RAST.CDS.3390

19. beta D Glucose 6 phosphate ketol isomerase, EC 5.3.1.9
   Beta D glucose 6 phosphate <-> D-Fructose 6-phosphate  (cytosol)
   Genes: Ochrobactrum_A_rhizosphaerae_MAG_01__testmultiplegenomes.RAST.CDS.3638 or Ochrobactrum_A_rhizosphaerae_MAG_01__testmultiplegenomes.RAST.CDS.2143

Genes: Ochrobactrum_A_rhizosphaerae_MAG_01__testmultiplegenomes.RAST.CDS.3595, Ochrobactrum_A_rhizosphaerae_MAG_01__testmultiplegenomes.RAST.CDS.77, Ochrobactrum_A_rhizosphaerae_MAG_01__testmultiplegenomes.RAST.CDS.76, Ochrobactrum_A_rhizosphaerae_MAG_01__testmultiplegenomes.RAST.CDS.78, Ochrobactrum_A_rhizosphaerae_MAG_01__testmultiplegenomes.RAST.CDS.3594, Ochrobactrum_A_rhizosphaerae_MAG_01__testmultiplegenomes.RAST.CDS.2545, Ochrobactrum_A_rhizosphaerae_MAG_01__testmultiplegenomes.RAST.CDS.2544, Ochrobactrum_A_rhizosphaerae_MAG_01__testmultiplegenomes.RAST.CDS.193, Ochrobactrum_A_rhizosphaerae_MAG_01__testmultiplegenomes.RAST.CDS.742, Ochrobactrum_A_rhizosphaerae_MAG_01__testmultiplegenomes.RAST.CDS.2409, Ochrobactrum_A_rhizosphaerae_MAG_01__testmultiplegenomes.RAST.CDS.725, Ochrobactrum_A_rhizosphaerae_MAG_01__testmultiplegenomes.RAST.CDS.2878, Ochrobactrum_A_rhizosphaerae_MAG_01__testmultiplegenomes.RAST.CDS.2540, Ochrobactrum_A_rhizosphaerae_MAG_01__testmultiplegenomes.RAST.CDS.2506, Ochrobactrum_A_rhizosphaerae_MAG_01__testmultiplegenomes.RAST.CDS.2794, Ochrobactrum_A_rhizosphaerae_MAG_01__testmultiplegenomes.RAST.CDS.2714, Ochrobactrum_A_rhizosphaerae_MAG_01__testmultiplegenomes.RAST.CDS.679, Ochrobactrum_A_rhizosphaerae_MAG_01__testmultiplegenomes.RAST.CDS.4109, Ochrobactrum_A_rhizosphaerae_MAG_01__testmultiplegenomes.RAST.CDS.269, Ochrobactrum_A_rhizosphaerae_MAG_01__testmultiplegenomes.RAST.CDS.585, Ochrobactrum_A_rhizosphaerae_MAG_01__testmultiplegenomes.RAST.CDS.268, Ochrobactrum_A_rhizosphaerae_MAG_01__testmultiplegenomes.RAST.CDS.3350, Ochrobactrum_A_rhizosphaerae_MAG_01__testmultiplegenomes.RAST.CDS.2715, Ochrobactrum_A_rhizosphaerae_MAG_01__testmultiplegenomes.RAST.CDS.531, Ochrobactrum_A_rhizosphaerae_MAG_01__testmultiplegenomes.RAST.CDS.3182, Ochrobactrum_A_rhizosphaerae_MAG_01__testmultiplegenomes.RAST.CDS.1013, Ochrobactrum_A_rhizosphaerae_MAG_01__testmultiplegenomes.RAST.CDS.39, Ochrobactrum_A_rhizosphaerae_MAG_01__testmultiplegenomes.RAST.CDS.2997, Ochrobactrum_A_rhizosphaerae_MAG_01__testmultiplegenomes.RAST.CDS.718, Ochrobactrum_A_rhizosphaerae_MAG_01__testmultiplegenomes.RAST.CDS.720, Ochrobactrum_A_rhizosphaerae_MAG_01__testmultiplegenomes.RAST.CDS.4104, Ochrobactrum_A_rhizosphaerae_MAG_01__testmultiplegenomes.RAST.CDS.3345, Ochrobactrum_A_rhizosphaerae_MAG_01__testmultiplegenomes.RAST.CDS.3390, Ochrobactrum_A_rhizosphaerae_MAG_01__testmultiplegenomes.RAST.CDS.2546, Ochrobactrum_A_rhizosphaerae_MAG_01__testmultiplegenomes.RAST.CDS.3638, Ochrobactrum_A_rhizosphaerae_MAG_01__testmultiplegenomes.RAST.CDS.2143